Alanine and aspartate metabolism in Marvinbryantia formatexigens
Subsystem of Marvinbryantia_formatexigens_I_52_DSM_14469 (TobyL98/RP2_gutFBA), a genome-scale metabolic model of Marvinbryantia formatexigens. It holds 9 reactions and 12 genes.

- L-alanine ⇌ D-alanine in the cytosol. alanine racemase (EC 5.1.1.1), encoded by 478749.5.peg.1145.
- ATP + 2 D-alanine → H+ + phosphate + ADP + D-Alanyl-D-alanine in the cytosol. D-alanine--D-alanine ligase (EC 6.3.2.4), encoded by 478749.5.peg.3394.
- N(omega)-(L-Arginino)succinate ⇌ Fumarate + L-argininium(1+) in the cytosol. argininosuccinate lyase (EC 4.3.2.1), encoded by 478749.5.peg.1767 or 478749.5.peg.890.
- ATP + L-aspartate(1-) + L-citrulline ⇌ H+ + AMP + Diphosphate + N(omega)-(L-Arginino)succinate in the cytosol. argininosuccinate synthase, reversible, encoded by 478749.5.peg.2445.
- H2O + ATP + L-glutamine + L-aspartate(1-) → H+ + L-glutamate(1-) + AMP + Diphosphate + L-asparagine in the cytosol. asparagine synthase (glutamine-hydrolysing) (EC 6.3.5.4), encoded by 478749.5.peg.1808 or 478749.5.peg.3543.
- H2O + L-asparagine → L-aspartate(1-) + Ammonium in the cytosol. L-Asparagine amidohydrolase Alanine and aspartate metabolism / Cyanoamino acid metabolism / Nitrogen metabolism EC:3.5.1.1 EC:3.5.1.38, encoded by 478749.5.peg.3011.
- ATP + L-aspartate(1-) + Ammonium → H+ + AMP + Diphosphate + L-asparagine in the cytosol. asparagine synthetase (EC 6.3.1.1, 6.3.5.4), encoded by 478749.5.peg.4130.
- L-aspartate(1-) → Fumarate + Ammonium in the cytosol. L-aspartase (EC 4.3.1.1), encoded by 478749.5.peg.1148.
- 2-Oxoglutarate + L-aspartate(1-) ⇌ L-glutamate(1-) + Oxaloacetate in the cytosol. aspartate transaminase (EC 2.6.1.1), encoded by 478749.5.peg.2715 or 478749.5.peg.4181.

Genes: 478749.5.peg.3394, 478749.5.peg.1145, 478749.5.peg.1767, 478749.5.peg.890, 478749.5.peg.2445, 478749.5.peg.1808, 478749.5.peg.3543, 478749.5.peg.4130, 478749.5.peg.1148, 478749.5.peg.2715, 478749.5.peg.4181, 478749.5.peg.3011